Insect hormone biosynthesis in Bacillus cereus var. anthracis (strain CI)
Subsystem of Path2Models BMID000000140500, a genome-scale metabolic model of Bacillus cereus var. anthracis (strain CI). It holds 1 reaction.
The model assigns no subsystems; reactions are grouped by the KEGG pathway of their KEGG reaction, so a group may be only a fragment of its pathway. Arrows are two-way because the pipeline did not curate directions.

- H(+) + (2E,6E)-farnesal + NADPH <-> (2E,6E)-farnesol + NADP(+) in the intracellular. 2-trans,6-trans-farnesol:NADP+ 1-oxidoreductase (EC 1.1.1.216), no gene assigned. KEGG R03264.